One subsystem of Path2Models BMID000000140297, a genome-scale metabolic model of Oligotropha carboxidovorans (strain ATCC 49405 / DSM 1227 / OM5): 8 reactions and 17 genes.
The model assigns no subsystems; reactions are grouped by the KEGG pathway of their KEGG reaction, so a group may be only a fragment of its pathway. Arrows are two-way because the pipeline did not curate directions.

1. ATP:D-glucose 6-phosphotransferase, EC 2.7.1.1, 2.7.1.2
   H(+) + beta-D-glucose 6-phosphate(2-) + ADP <-> ATP + D-glucopyranose  (intracellular)
   Genes: OCAR_5354

2. dTDP-6-deoxy-L-talose:NADP+ 4-oxidoreductase, EC 1.1.1.133, 1.1.1.134
   H(+) + dTDP-4-dehydro-6-deoxy-L-mannose(2-) + NADPH <-> NADP(+) + dTDP-6-deoxy-beta-L-mannose  (intracellular)
   Genes: OCAR_4552 or MetaCyc_GJPZ_3389_MONOMER

3. dTDP-4-dehydro-6-deoxy-D-glucose 3,5-epimerase, EC 5.1.3.13
   dTDP-4-dehydro-6-deoxy-L-mannose(2-) <-> dTDP-4-dehydro-6-deoxy-alpha-D-glucose  (intracellular)
   Genes: OCAR_4550 or OCAR_4621 or MetaCyc_GJPZ_3323_MONOMER or MetaCyc_GJPZ_3391_MONOMER

4. dTDPglucose 4,6-hydro-lyase, EC 4.2.1.46
   H2O + dTDP-4-dehydro-6-deoxy-alpha-D-glucose <-> dTDP-alpha-D-glucose  (intracellular)
   Genes: OCAR_4553 or MetaCyc_GJPZ_3388_MONOMER

5. dTTP:alpha-D-glucose-1-phosphate thymidylyltransferase, EC 2.7.7.24, 2.7.7.33
   H(+) + diphosphate(3-) + dTDP-alpha-D-glucose <-> H(+) + dTTP(3-) + alpha-D-glucose 1-phosphate(2-)  (intracellular)
   Genes: OCAR_4551 or MetaCyc_GJPZ_3390_MONOMER

6. alpha-D-Glucose 1-phosphate 1,6-phosphomutase, EC 5.4.2.2, 5.4.2.5
   beta-D-glucose 6-phosphate(2-) <-> alpha-D-glucose 1-phosphate(2-)  (intracellular)
   Genes: OCAR_7560

7. 1D-myo-inositol-3-phosphate lyase (isomerizing), EC 5.5.1.4
   beta-D-glucose 6-phosphate(2-) <-> 1D-myo-inositol 3-phosphate(2-)  (intracellular)

8. 1D-myo-Inositol 3-phosphate phosphohydrolase, EC 3.1.3.25
   H2O + 1D-myo-inositol 3-phosphate(2-) <-> myo-inositol + phosphate  (intracellular)
   Genes: OCAR_4947 or OCAR_7255 or OCAR_7316 or MetaCyc_GJPZ_860_MONOMER or MetaCyc_GJPZ_982_MONOMER

Genes: OCAR_5354, OCAR_4947, OCAR_7255, OCAR_7316, MetaCyc_GJPZ_860_MONOMER, MetaCyc_GJPZ_982_MONOMER, OCAR_4552, MetaCyc_GJPZ_3389_MONOMER, OCAR_4550, OCAR_4621, MetaCyc_GJPZ_3323_MONOMER, MetaCyc_GJPZ_3391_MONOMER, OCAR_4553, MetaCyc_GJPZ_3388_MONOMER, OCAR_4551, MetaCyc_GJPZ_3390_MONOMER, OCAR_7560

Subsystem: Streptomycin biosynthesis